# Cardiolipin Biosynthesis CL(i-12:0/17:0/18:0/a-25:0) (SMP0224651)

Organism: Homo sapiens
Category: Metabolite Pathway / Metabolic

## Summary
Cardiolipin (CL) is an important component of the inner mitochondrial membrane where it constitutes about 20% of the total lipid composition. It is essential for the optimal function of numerous enzymes that are involved in mitochondrial energy metabolism (Wikipedia). Cardiolipin biosynthesis occurs mainly in the mitochondria, but there also exists an alternative synthesis route for CDP-diacylglycerol that takes place in the endoplasmic reticulum. This second route may supplement this pathway. All membrane-localized enzymes are coloured dark green in the image. First, dihydroxyacetone phosphate (or glycerone phosphate) from glycolysis is used by the cytosolic enzyme glycerol-3-phosphate dehydrogenase [NAD(+)] to synthesize sn-glycerol 3-phosphate. Second, the mitochondrial outer membrane enzyme glycerol-3-phosphate acyltransferase esterifies an acyl-group to the sn-1 position of sn-glycerol 3-phosphate to form 1-acyl-sn-glycerol 3-phosphate (lysophosphatidic acid or LPA). Third, the enzyme 1-acyl-sn-glycerol-3-phosphate acyltransferase converts LPA into phosphatidic acid (PA or 1,2-diacyl-sn-glycerol 3-phosphate) by esterifying an acyl-group to the sn-2 position of the glycerol backbone. PA is then transferred to the inner mitochondrial membrane to continue cardiolipin synthesis. Fourth, magnesium-dependent phosphatidate cytidylyltransferase catalyzes the conversion of PA into CDP-diacylglycerol. Fifth, CDP-diacylglycerol--glycerol-3-phosphate 3-phosphatidyltransferase synthesizes phosphatidylglycerophosphate (PGP). Sixth, phosphatidylglycerophosphatase and protein-tyrosine phosphatase dephosphorylates PGP to form phosphatidylglycerol (PG). Last, cardiolipin synthase catalyzes the synthesis of cardiolipin by transferring a phosphatidyl group from a second CDP-diacylglycerol to PG. It requires a divalent metal cation cofactor.

## References
PMID 16678169, PMID 21173190, PMID 22409430, PMID 18238778, PMID 16460752, PMID 24549054, PMID 7772607, PMID 14702039, PMID 17974005